Methane metabolism in Staphylococcus epidermidis (strain ATCC 35984 / RP62A)
Subsystem of Path2Models BMID000000141204, a genome-scale metabolic model of Staphylococcus epidermidis (strain ATCC 35984 / RP62A). It holds 30 reactions and 57 genes.
The model assigns no subsystems; reactions are grouped by the KEGG pathway of their KEGG reaction, so a group may be only a fragment of its pathway. Arrows are two-way because the pipeline did not curate directions.

- D-fructofuranose 1,6-bisphosphate(4-) <=> D-glyceraldehyde 3-phosphate + glycerone phosphate in the intracellular. D-fructose-1,6-bisphosphate D-glyceraldehyde-3-phosphate-lyase (glycerone-phosphate-forming) (EC 4.1.2.13), encoded by SERP1732 or SERP2166 or MetaCyc_GJJB_1801_MONOMER or MetaCyc_GJJB_2243_MONOMER.
- H(+) + ADP + glycerone phosphate <=> ATP + glycerone in the intracellular. ATP:glycerone phosphotransferase (EC 2.7.1.29), encoded by SERP2344 or SERP2345 or MetaCyc_GJJB_2423_MONOMER.
- H(+) + D-fructofuranose 1,6-bisphosphate(4-) + ADP <=> ATP + beta-D-fructofuranose 6-phosphate(2-) in the intracellular. ATP:D-fructose-6-phosphate 1-phosphotransferase (EC 2.7.1.11), encoded by SERP1262 or SERP2076 or MetaCyc_GJJB_1289_MONOMER.
- H2O + D-fructofuranose 1,6-bisphosphate(4-) <=> beta-D-fructofuranose 6-phosphate(2-) + phosphate in the intracellular. D-Fructose-1,6-bisphosphate 1-phosphohydrolase (EC 3.1.3.11), encoded by SERP2076 or SERP1262 or MetaCyc_GJJB_2153_MONOMER.
- beta-D-fructofuranose 6-phosphate(2-) <=> D-arabino-hex-3-ulose 6-phosphate(2-) in the intracellular. D-arabino-hex-3-ulose-6-phosphate isomerase (EC 5.3.1.27), encoded by SERP0217 or MetaCyc_GJJB_237_MONOMER.
- D-ribulose 5-phosphate(2-) + formaldehyde <=> D-arabino-hex-3-ulose 6-phosphate(2-) in the intracellular. D-arabino-hex-3-ulose-6-phosphate formaldehyde-lyase (D-ribulose-5-phosphate-forming) (EC 4.1.2.-, 4.1.2.43), encoded by SERP0216 or MetaCyc_GJJB_236_MONOMER.
- CoA + acetyl phosphate(2-) <=> acetyl-CoA(4-) + phosphate in the intracellular. acetyl-CoA:phosphate acetyltransferase (EC 2.3.1.8), encoded by SERP0236 or MetaCyc_GJJB_256_MONOMER.
- diphosphate(3-) + AMP + acetyl-CoA(4-) <=> CoA + acetate + ATP in the intracellular. Acetate:CoA ligase (AMP-forming) (EC 6.2.1.1), encoded by SERP2172 or MetaCyc_GJJB_2249_MONOMER.
- acetyl phosphate(2-) + ADP <=> acetate + ATP in the intracellular. ATP:acetate phosphotransferase (EC 2.7.2.1, 2.7.2.15), encoded by SERP1275 or MetaCyc_GJJB_1302_MONOMER.
- H(+) + CO(2) + reduced ferredoxin + acetyl-CoA(4-) <=> CoA + oxidized ferredoxin + pyruvate in the intracellular. pyruvate:ferredoxin 2-oxidoreductase (CoA-acetylating) (EC 1.2.7.-, 1.2.7.1), encoded by SERP0680 or SERP0681 or SERP0682 or SERP0683 or SERP1079 or SERP2324 or SERP2325 or SERP2326 or SERP2327 or SERP2366 or MetaCyc_GJJB_882_MONOMER.
- H2O + pyruvate + ATP <=> 2 H(+) + AMP + phosphoenolpyruvate + phosphate in the intracellular. ATP:pyruvate,water phosphotransferase (EC 2.7.9.2), encoded by SERP1261 or MetaCyc_GJJB_2247_MONOMER.
- H2O + phosphoenolpyruvate <=> 2-phospho-D-glycerate in the intracellular. 2-phospho-D-glycerate hydro-lyase (phosphoenolpyruvate-forming) (EC 4.2.1.11), encoded by SERP0446 or MetaCyc_GJJB_468_MONOMER.
- 3-phospho-D-glycerate <=> 2-phospho-D-glycerate in the intracellular. 2-Phospho-D-glycerate 2,3-phosphomutase (EC 5.4.2.1, 5.4.2.4), encoded by SERP0052 or SERP0445 or SERP0476 or SERP2007 or MetaCyc_GJJB_52_MONOMER or MetaCyc_GJJB_499_MONOMER or MetaCyc_GJJB_467_MONOMER or MetaCyc_GJJB_2084_MONOMER.
- H(+) + 2-phospho-D-glycerate + ADP <=> D-glycerate + ATP in the intracellular. ATP:(R)-glycerate 2-phosphotransferase (EC 2.7.1.165, 2.7.1.31), encoded by MetaCyc_GJJB_429_MONOMER.
- H(+) + NADH(2-) + 3-hydroxypyruvate <=> D-glycerate + NAD(+) in the intracellular. D-Glycerate:NAD+ 2-oxidoreductase (EC 1.1.1.26, 1.1.1.29, 1.1.1.79, 1.1.1.81), encoded by MetaCyc_GJJB_1966_MONOMER.
- H(+) + NADH(2-) + oxaloacetate <=> NAD(+) + (S)-malate in the intracellular. (S)-malate:NAD+ oxidoreductase (EC 1.1.1.299, 1.1.1.37, 1.1.1.38), encoded by SERP0347 or MetaCyc_GJJB_367_MONOMER.
- CoA + ATP + (S)-malate <=> (S)-malyl-CoA + ADP + phosphate in the intracellular. (S)-Malate:CoA ligase (ADP-forming) (EC 6.2.1.9), encoded by MetaCyc_GJJB_840_MONOMER.
- acetyl-CoA(4-) + glyoxylate <=> (S)-malyl-CoA in the intracellular. (3S)-3-carboxy-3-hydroxypropanoyl-CoA glyoxylate-lyase (acetyl-CoA-forming) (EC 4.1.3.24), no gene assigned.
- H(+) + NADH(2-) + 3-phospho-hydroxypyruvate <=> 3-phospho-D-glycerate + NAD(+) in the intracellular. 3-Phospho-D-glycerate:NAD+ 2-oxidoreductase (EC 1.1.1.95), encoded by SERP1288 or MetaCyc_GJJB_1315_MONOMER.
- H(+) + NADH(2-) + formaldehyde <=> methanol + NAD(+) in the intracellular. methanol:NAD+ oxidoreductase (EC 1.1.1.244), encoded by SERP0903.
- hydrogen peroxide + formaldehyde <=> methanol + dioxygen in the intracellular. Methanol:oxygen oxidereductase (EC 1.1.3.13), encoded by SERP0903.
- 2 H(+) + 2 ferrocytochrome c + formaldehyde <=> methanol + 2 ferricytochrome c in the intracellular. methanol:ferricytochrome-c oxidoreductase (EC 1.1.2.7), encoded by SERP0903.
- formate + NAD(+) <=> NADH(2-) + CO(2) in the intracellular. Formate:NAD+ oxidoreductase (EC 1.2.1.2), encoded by MetaCyc_GJJB_1315_MONOMER.
- H(+) + oxaloacetate + phosphate <=> CO(2) + H2O + phosphoenolpyruvate in the intracellular. phosphate:oxaloacetate carboxy-lyase (adding phosphate;phosphoenolpyruvate-forming) (EC 4.1.1.31), encoded by SERP1353.
- formaldehyde + glutathione <=> S-(hydroxymethyl)glutathione(1-) in the intracellular. S-(hydroxymethyl)glutathione synthase (EC 4.4.1.22), no gene assigned.
- H2O + O-phospho-L-serine <=> L-serine + phosphate in the intracellular. O-phospho-L-serine phosphohydrolase (EC 3.1.3.2, 3.1.3.26, 3.1.3.3, 3.1.3.8), no gene assigned.
- (6R)-5,10-methylenetetrahydrofolate + H2O + glycine <=> L-serine + (6S)-5,6,7,8-tetrahydrofolate in the intracellular. 5,10-Methylenetetrahydrofolate:glycine hydroxymethyltransferase (EC 2.1.2.1), encoded by SERP1719 or SERP1102 or MetaCyc_GJJB_1788_MONOMER.
- H2O + glycine + 5,10-methylenetetrahydromethanopterin(3-) <=> L-serine + 5,6,7,8-tetrahydromethanopterin(3-) in the intracellular. 5,10-methylenetetrahydromethanopterin:glycine hydroxymethyltransferase (EC 2.1.2.-, 2.1.2.1), encoded by SERP1719.
- L-serine + glyoxylate <=> glycine + 3-hydroxypyruvate in the intracellular. L-Serine:glyoxylate aminotransferase (EC 2.6.1.45), encoded by SERP1719 or MetaCyc_GJJB_1314_MONOMER.
- 2-oxoglutarate + O-phospho-L-serine <=> 3-phospho-hydroxypyruvate + L-glutamate in the intracellular. 3-Phosphoserine:2-oxoglutarate aminotransferase (EC 2.6.1.52), no gene assigned.